1496.2356.PATRIC.KEGGprot.bhi (csbl/cdifficile_diet_interactions): Pantothenate and CoA biosynthesis
Organism: an organism or community that the file does not name
13 reactions and 13 genes.
The model file names no subsystems; reactions are grouped by the subsystem or pathway that their identifiers have in BiGG, VMH, KEGG or MetaCyc, so a group may be only a fragment of its pathway.
Identifiers like cdc:CD196_3346 are KEGG genes, often of other species, which seem to stand in for this genome's matching genes.

reaction | equation | compartment | EC | gene rule | PMID
rxn02128_c: ATP:pantothenate 4'-phosphotransferase | Pantetheine + ATP <-> Phosphopantetheine + ADP + H+ | cytosol | 2.7.1.33, 2.7.1.34 | cdc:CD196_3346 | -
rxn32643_c: Pantetheine-Phosphate Adenylyltransferase | ATP + Phosphopantetheine -> PPi + Dephospho-CoA | cytosol | 2.7.7.3 | cdf:CD630_25580 | -
rxn33067_c: Dephospho-Coa Kinase | ATP + Dephospho-CoA -> ADP + CoA + H+ | cytosol | 2.7.1.24 | acry:AC20117_18105 or cdc:CD196_0987 | -
rxn12510_c: ATP:pantothenate 4'-phosphotransferase | PAN + ATP <-> 4-phosphopantothenate + ADP + H+ | cytosol | 2.7.1.33 | cdc:CD196_3346 | -
rxn09177_c: (R)-4'-Phosphopantothenate:L-Cysteine Ligase | 4-phosphopantothenate + CTP + L-Cysteine -> CMP + PPi + 2 H+ + (R)-4'-Phosphopantothenoyl-L-cysteine | cytosol | 6.3.2.5 | gac:GACE_1883 or cdc:CD196_2426 | -
rxn03047_c: ATP:pantothenate 4'-phosphotransferase | N-Pantothenoylcysteine + ATP <-> (R)-4'-Phosphopantothenoyl-L-cysteine + ADP + H+ | cytosol | 2.7.1.33 | cdc:CD196_3346 | -
rxn02341_c: N-[(R)-4'-Phosphopantothenoyl]-L-cysteine carboxy-lyase | (R)-4'-Phosphopantothenoyl-L-cysteine + H+ -> CO2 + Phosphopantetheine | cytosol | 4.1.1.36 | gac:GACE_1883 or cdc:CD196_2426 | -
rxn33164_c: Acetolactate Synthase | 2 Pyruvate + H+ -> ALCTT + CO2 | cytosol | 2.2.1.6 | cdc:CD196_1437 | -
rxn33637_c: 2,3-Dihydroxy-3-Methylbutanoate:Nadp+ Oxidoreductase (Isomerizing) | NADPH + H+ + ALCTT <-> NADP + 2,3-Dihydroxy-isovalerate | cytosol | 1.1.1.86 | cdc:CD196_1436 | -
rxn32553_c: 2,3-Dihydroxy-3-methylbutanoate hydro-lyase | 2,3-Dihydroxy-isovalerate -> 3-Methyl-2-oxobutanoate + H2O | cytosol | 4.2.1.9 | cdc:CD196_1884 | -
rxn30578_c: 3-CH3-2-OXOBUTANOATE-OH-CH3-XFER-RXN | H2O + 3-Methyl-2-oxobutanoate + 5-10-Methylenetetrahydrofolate <-> 2-Dehydropantoate + Tetrahydrofolate | cytosol | 2.1.2.11 | cdc:CD196_1385 | -
rxn37906_c: (R)-Pantoate:NADP+ 2-oxidoreductase | NADP + Pantoate <-> NADPH + H+ + 2-Dehydropantoate | cytosol | 1.1.1.169 | cdc:CD196_0201 | -
rxn06023_c: CoA:apo-[acyl-carrier-protein] pantetheinephosphotransferase | apo-ACP + CoA <-> ACP + Adenosine 3-5-bisphosphate | cytosol | 2.7.8.-, 2.7.8.7 | ahg:AHOG_18560 or cdc:CD196_3256 | -

Genes: cdc:CD196_3346, cdc:CD196_1437, ahg:AHOG_18560, cdc:CD196_3256, cdc:CD196_1884, gac:GACE_1883, cdc:CD196_2426, cdc:CD196_1385, cdf:CD630_25580, acry:AC20117_18105, cdc:CD196_0987, cdc:CD196_0201, cdc:CD196_1436